One subsystem of EMBL GEMs Oligella urethralis DSM 7531, a genome-scale metabolic model of Oligella urethralis DSM 7531: 18 reactions and 7 genes.
The model file names no subsystems; reactions are grouped by the subsystem or pathway that their identifiers have in BiGG, VMH, KEGG or MetaCyc, so a group may be only a fragment of its pathway.

- 4-Hydroxybenzoate [extracellular space] <=> 4-Hydroxybenzoate [periplasm]. 4-Hydroxybenzoate transport (extracellular), encoded by DYH35_RS09570.
- Arsenate [extracellular space] <=> Arsenate [periplasm]. Arsenate transporter (extracellular to periplasm), encoded by DYH35_RS09570.
- Butanol [extracellular space] <=> Butanol [periplasm]. Butanol transport via diffusion (extracellular to periplasm), encoded by DYH35_RS09570.
- Benzoate [extracellular space] <=> Benzoate [periplasm]. Benzoate transport via diffusion (extracellular to periplasm), encoded by DYH35_RS09570.
- Choline sulfate [extracellular space] <=> Choline sulfate [periplasm]. CHOLS LPAREN ex RPAREN, encoded by cysM.
- Chromate [extracellular space] <=> Chromate [periplasm]. Cromate transport via diffusion (extracellular to periplasm), encoded by DYH35_RS09570.
- Fe-enterobactin [extracellular space] + H+ [periplasm] => H+ [cytosol] + Fe-enterobactin [periplasm]. Fe-enterobactin transport via ton system (extracellular), encoded by tolQ and DYH35_RS06015 and DYH35_RS09735 and DYH35_RS01675.
- Guanine [extracellular space] <=> Guanine [periplasm]. Guanine transport via diffusion (extracellular to periplasm), encoded by DYH35_RS09570.
- 4-Hydroxyphenylacetate [extracellular space] <=> 4-Hydroxyphenylacetate [periplasm]. 4-hydroxyphenylacetate transport via diffusion (extracellular to periplasm), no gene assigned.
- Isobutyrate [extracellular space] <=> Isobutyrate [periplasm]. Isobutyrate transport via diffusion (extracellular to periplasm), encoded by DYH35_RS09570.
- KDO(2)-lipid IV(A) [periplasm] => KDO(2)-lipid IV(A) [extracellular space]. KDO(2)-lipid IV A transport via vector (periplasm to extracellular), no gene assigned.
- Oxalate [extracellular space] <=> Oxalate [periplasm]. Oxalate:Formate antiporter (extracellular to periplasm), encoded by DYH35_RS09570.
- Protoheme [periplasm] => Protoheme [extracellular space]. Protoheme transport irreversible out via diffusion (periplasm to extracellular), no gene assigned.
- 1-Propanol [extracellular space] <=> 1-Propanol [periplasm]. Propanol transport via diffusion (extracellular to periplasm), encoded by DYH35_RS09570.
- H+ [periplasm] + Salmochelin-S4-Fe-III [extracellular space] => H+ [cytosol] + Salmochelin-S4-Fe-III [periplasm]. Salmochelin S4 Fe III transport via ton system extracellular, encoded by (tolQ and DYH35_RS06015 and DYH35_RS09735 and DYH35_RS01675) or (tolQ and DYH35_RS06015 and DYH35_RS01675 and DYH35_RS03940).
- Toluene [extracellular space] <=> Toluene [periplasm]. Toluene  outer membrane porin transport, encoded by DYH35_RS09570.
- Vanillin [extracellular space] <=> Vanillin [periplasm]. Vanillin transport via diffusion  extracellular to periplasm, no gene assigned.
- Vanillate [extracellular space] <=> Vanillate [periplasm]. Vanillate transport via diffusion  extracellular to periplasm, no gene assigned.

Genes: DYH35_RS09570, cysM, tolQ, DYH35_RS06015, DYH35_RS09735, DYH35_RS01675, DYH35_RS03940

Subsystem: Transport, Outer Membrane